N-glycan degradation in Bacillus cereus NVH0597 99
Subsystem of AGORA2 Bacillus cereus NVH0597 99, a genome-scale metabolic model of Bacillus cereus NVH0597 99, version 2.01. It holds 3 reactions and 2 genes.

1. CMP-N-acetylneuraminate:alpha-N-acetylneuraminyl-2,3-beta-D-galactoside alpha-2,8-N-acetylneuraminyltransferase
   CMP-N-acetyl-beta-neuraminate(2-) + alpha-N-acetylneuraminosyl-(2->3)-beta-D-galactosyl-(1->4)-beta-D-glucosylceramide(1-) <-> CMP + GD3 + H+  (cytosol)
   Genes: BC059799_RS22710

2. CMP-N-acetylneuraminate:alpha-N-acetylneuraminyl-2,3-beta-D-galactoside alpha-2,8-N-acetylneuraminyltransferase
   alpha-N-Acetylneuraminyl-2,3-beta-D-galactosyl-R + CMP-N-acetyl-beta-neuraminate(2-) <-> alpha-N-Acetylneuraminyl-2,8-alpha-N-acetylneuraminyl-2,3-beta-D- galactosyl-R + CMP + H+  (cytosol)
   Genes: BC059799_RS22710

3. D-Galactosyl-N-acetyl-D-galactosaminyl-(N-acetylneuraminyl)-D- galactosyl-D-glucosylceramide galactohydrolase
   ganglioside GM1 + H2O <-> N-Acetyl-D-galactosaminyl-1,4-beta-N-acetylneuraminyl-2,3-alpha-D- galactosyl-1,4-beta-D-glucosylceramide + D-Galactose  (cytosol)
   Genes: BC059799_RS27420